Phenylalanine, tyrosine and tryptophan biosynthesis in an organism or community that the file does not name
Subsystem of M2_S150.asm1 (Gibbons-Lab/2023_cdiff_venturelli), a genome-scale metabolic model of an organism or community that the file does not name. It holds 6 reactions and 7 genes.
The model file names no subsystems; reactions are grouped by the subsystem or pathway that their identifiers have in BiGG, VMH, KEGG or MetaCyc, so a group may be only a fragment of its pathway.

1. Prephenate transaminase
   L-Glutamate + H+ + Prephenate <-> L-Arogenate + 2-Oxoglutarate  (cytosol)

2. ARNO
   L-Arogenate + NAD+ -> CO2 + H+ + NADH + L-Tyrosine  (cytosol)
   Genes: M2_S150_k141_92_127

3. L-Arogenate hydro-lyase, EC 4.2.1.51, 4.2.1.91
   L-Arogenate -> CO2 + H2O + L-Phenylalanine  (cytosol)
   Genes: M2_S150_k141_92_124

4. C4HP
   3-(4-Hydroxyphenyl)pyruvate + H+ <-> 4-Hydroxyphenylacetaldehyde + CO2  (cytosol)
   Genes: M2_S150_k141_92_244

5. HPH4CL
   4-Hydroxyphenylacetate + H+ -> CO2 + 4-methylphenol  (cytosol)
   Genes: M2_S150_k141_75_168 and M2_S150_k141_75_169 and M2_S150_k141_75_170

6. SKDH_1
   3-Dehydroshikimate + H+ + NADH -> NAD+ + Shikimate  (cytosol)
   Genes: M2_S150_k141_114_12

Genes: M2_S150_k141_92_127, M2_S150_k141_92_124, M2_S150_k141_92_244, M2_S150_k141_75_168, M2_S150_k141_75_169, M2_S150_k141_75_170, M2_S150_k141_114_12